Chang2011_MetabolicNetworkReconstruction_ChlamydomonasReinhardtii (WiFuchs/cvmax): Ascorbate and aldarate metabolism
Organism: Chlamydomonas reinhardtii
3 reactions and 4 genes.

1. UDP-glucuronate glucuronohydrolase (UDPGLCURH)
   H2O + UDP-D-glucuronate → D-Glucuronate + H+ + UDP  (cytosol)
   Genes: CRv4_Au5.s7.g13886.t1 or CRv4_Au5.s7.g13891.t1

2. L-ascorbate:oxygen oxidoreductase (ASCBOR), EC 1.10.3.3
   2 Ascorbate + O2 → 2 Dehydroascorbate + 2 H2O  (thylakoid Lumen)
   Genes: CRv4_Au5.s1.g1600.t1

3. glutathione:dehydroascorbate oxidoreductase (GTHDHu), EC 1.8.5.1
   Dehydroascorbate + 2 Reduced glutathione → Ascorbate + Oxidized glutathione  (thylakoid Lumen)
   Genes: CRv4_Au5.s10.g774.t1

Genes: CRv4_Au5.s1.g1600.t1, CRv4_Au5.s10.g774.t1, CRv4_Au5.s7.g13886.t1, CRv4_Au5.s7.g13891.t1